One subsystem of Clostridium difficile R20291 (klfurtado/2024_Cdiff_Mucus_Paper), a genome-scale metabolic model of Clostridioides difficile R20291: 8 reactions and 7 genes.
The model file names no subsystems; reactions are grouped by the subsystem or pathway that their identifiers have in BiGG, VMH, KEGG or MetaCyc, so a group may be only a fragment of its pathway.

1. N-Acetylneuraminate pyruvate-lyase (N-acetyl-D-mannosamine-forming), EC 2.7.1.59, 4.1.3.3, 4.2.1.66
   Neu5Ac -> Pyruvate + N-Acetyl-D-mannosamine  (cytosol)
   Genes: 645463.3.peg.2288 or 645463.3.peg.2288

2. UDP-N-acetyl-D-glucosamine 2-epimerase, EC 3.2.1.183, 5.1.3.14
   UDP + N-Acetyl-D-mannosamine -> H2O + UDP-N-acetylglucosamine  (cytosol)
   Genes: 645463.3.peg.954

3. UDP-N-acetyl-D-glucosamine 2-epimerase, EC 5.1.3.14
   UDP-N-acetylglucosamine -> UDP-N-acetyl-D-mannosamine  (cytosol)
   Genes: 645463.3.peg.954

4. Phosphoenolpyruvate:UDP-N-acetyl-D-glucosamine 1-carboxyvinyl-transferase, EC 2.5.1.7
   UDP-N-acetylglucosamine + Phosphoenolpyruvate -> Phosphate + UDP-N-acetylglucosamine enolpyruvate  (cytosol)
   Genes: 645463.3.peg.136

5. UDP-N-acetylmuramate:NADP+ oxidoreductase, EC 1.1.1.158, 1.3.1.98
   NADPH + H+ + UDP-N-acetylglucosamine enolpyruvate -> NADP + UDP-MurNAc  (cytosol)
   Genes: 645463.3.peg.3421

6. UDP-N-acetyl-D-glucosamine 4-epimerase, EC 5.1.3.2, 5.1.3.7
   UDP-N-acetyl-D-galactosamine -> UDP-N-acetylglucosamine  (cytosol)
   Genes: 645463.3.peg.2762

7. N-Acetyl-D-glucosamine-6-phosphate amidohydrolase, EC 3.5.1.25
   Acetate + D-Glucosamine phosphate -> H2O + N-Acetyl-D-glucosamine 6-phosphate  (cytosol)
   Genes: 645463.3.peg.929

8. N-Acetyl-D-glucosamine 1-phosphate 1,6-phosphomutase, EC 5.4.2.3
   N-Acetyl-D-glucosamine 6-phosphate <-> N-Acetyl-D-glucosamine1-phosphate  (cytosol)
   Genes: 645463.3.peg.1128

Genes: 645463.3.peg.2288, 645463.3.peg.954, 645463.3.peg.2762, 645463.3.peg.1128, 645463.3.peg.3421, 645463.3.peg.136, 645463.3.peg.929

Subsystem: Amino sugar and nucleotide sugar metabolism